Pyruvate metabolism in Homo sapiens
Subsystem of blankName (QuantitativeBiology/ai-hackathon-humangem), a genome-scale metabolic model of Homo sapiens. It holds 34 reactions and 47 genes.

1. Acetaldehyde:NAD+ oxidoreductase, EC 1.2.1.4, 1.2.1.5
   acetaldehyde + H2O + NAD+ => acetate + 2 H+ + NADH  (cytosol)
   Genes: ALDH3B1 or ALDH3A1 or ALDH3B2 or ALDH1A3
   Evidence: PMID 11790142, 2060039, 2549038, 4387261, 8155713, 8328987

2. (S)-malate:NAD+ oxidoreductase (decarboxylating), EC 1.1.1.38, 1.1.1.39
   malate + NAD+ => CO2 + NADH + pyruvate  (mitochondria)
   Genes: ME2 or ME3
   Evidence: PMID 15989682, 16171388, 4407365, 4778267, 7757881, 8106447

3. Pyruvate:carbon-dioxide ligase (ADP-forming), EC 6.4.1.1
   ATP + HCO3- + pyruvate => ADP + H+ + OAA + Pi  (mitochondria)
   Genes: PC
   Evidence: PMID 12437512, 7918683

4. GTP:oxaloacetate carboxy-lyase (adding GTP, EC 4.1.1.32
   GTP + OAA => CO2 + GDP + PEP  (mitochondria)
   Genes: PCK2
   Evidence: PMID 11851336, 14505680, 728402, 8325643, 8645161

5. (S)-Lactate:NAD+ oxidoreductase, EC 1.1.1.27
   H+ + NADH + pyruvate <=> L-lactate + NAD+  (mitochondria)
   Genes: LDHB or LDHAL6B
   Evidence: PMID 12042361, 17045662, 7449128, 9927705, 18253497

6. (S)-Malate:NADP+ oxidoreductase(oxaloacetate-decarboxylating), EC 1.1.1.38, 1.1.1.40
   malate + NADP+ => CO2 + NADPH + pyruvate  (cytosol)
   Genes: RWDD2A or ME1
   Evidence: PMID 15989682, 16171388, 1935931, 4407365, 4778267, 7757881, 8106447

7. (R)-Lactate:NAD+ oxidoreductase, EC 1.1.2.4
   D-lactate + NAD+ <=> H+ + NADH + pyruvate  (cytosol)
   Genes: LDHD

8. (S)-Malate:NADP+ oxidoreductase(oxaloacetate-decarboxylating), EC 1.1.1.38, 1.1.1.40
   malate + NADP+ => CO2 + NADPH + pyruvate  (mitochondria)
   Genes: ME2 or ME3
   Evidence: PMID 15989682, 16171388, 1935931, 4407365, 4778267, 7757881, 8106447

9. Acetyl-CoA hydrolase, EC 3.1.2.1
   acetyl-CoA + H2O => acetate + CoA + H+  (cytosol)
   Genes: ACOT12
   Evidence: PMID 11322891, 12545200, 16951743, 34392, 6151837, 7696329

10. Acetyl-CoA hydrolase, EC 3.1.2.1
   acetyl-CoA + H2O => acetate + CoA + H+  (mitochondria)
   Genes: ACOT12
   Evidence: PMID 11322891, 12545200, 16951743, 34392, 6151837, 7696329

11. GTP:oxaloacetate carboxy-lyase (adding GTP, EC 4.1.1.32
   GTP + OAA => CO2 + GDP + PEP  (cytosol)
   Genes: PCK1
   Evidence: PMID 11851336, 14505680, 728402, 8325643, 8645161

12. CTP:pyruvate 2-O-phosphotransferase, EC 2.7.1.40
   CDP + H+ + PEP => CTP + pyruvate  (cytosol)
   Genes: PKM or PKLR
   Evidence: PMID 1009117, 7154942

13. MAR08498
   acetone + H+ + NADPH + O2 => H2O + hydroxyacetone + NADP+  (cytosol)
   Genes: CYP2E1

14. MAR08499
   H+ + hydroxyacetone + NADPH + O2 => 2 H2O + methylglyoxal + NADP+  (cytosol)
   Genes: CYP2E1

15. (R)-S-Lactoylglutathione methylglyoxal-lyase (isomerizing), EC 4.4.1.5
   GSH + methylglyoxal => (R)-S-lactoylglutathione  (cytosol)
   Genes: GLO1 or GLOD4

16. (R)-S-Lactoylglutathione hydrolase, EC 3.1.2.6
   (R)-S-lactoylglutathione + H2O => D-lactate + GSH + H+  (cytosol)
   Genes: HAGH or HAGHL

17. (R)-Lactate:ferricytochrome-c 2-oxidoreductase, EC 1.1.2.4
   D-lactate [cytosol] + 2 ferricytochrome C [mitochondria] => 2 ferrocytochrome C [mitochondria] + 2 H+ [cytosol] + pyruvate [cytosol]
   Genes: LDHD or CYB5D1

18. (R)-Lactaldehyde:NAD+ oxidoreductase (glutathione-formylating), EC 1.1.1.1
   (R)-S-lactoylglutathione + H+ + NADH <=> D-lactaldehyde + GSH + NAD+  (cytosol)
   Genes: ADHFE1 or ADH6 or ADH1A or ADH7 or ADH1B or ADH5 or ADH4 or ADH1C

19. (R)-Lactaldehyde:NAD+ 2-oxidoreductase, EC 1.2.1.3
   D-lactaldehyde + H2O + NAD+ => D-lactate + 2 H+ + NADH  (cytosol)
   Genes: ALDH3A2 or ALDH2 or ALDH1B1 or ALDH9A1 or ALDH7A1

20. MAR08509, EC 1.1.1.21, 1.1.1.2
   D-lactaldehyde + H+ + NADPH => NADP+ + propane-1,2-diol  (cytosol)
   Genes: AKR7A2 or AKR1B1 or AKR1A1

21. MAR08507
   NAD+ + propane-1,2-diol => D-lactaldehyde + H+ + NADH  (cytosol)
   Genes: ADHFE1 or ADH6 or PTGR3 or ADH1A or ADH7 or ADH1B or ADH5 or ADH4 or ADH1C

22. MAR08508
   NAD+ + propane-1,2-diol => H+ + lactaldehyde + NADH  (cytosol)
   Genes: ADHFE1 or ADH6 or PTGR3 or ADH1A or ADH7 or ADH1B or ADH5 or ADH4 or ADH1C

23. Propane-1,2-diol:NADP+ 1-oxidoreductase, EC 1.1.1.21
   H+ + lactaldehyde + NADPH => NADP+ + propane-1,2-diol  (cytosol)
   Genes: AKR1B1 or AKR1B10

24. MAR08503, EC 1.2.1.4, 1.2.1.5
   H2O + lactaldehyde + NAD+ => 2 H+ + L-lactate + NADH  (cytosol)
   Genes: ALDH3B1 or ALDH3A2 or ALDH3A1 or ALDH3B2 or ALDH9A1 or ALDH7A1 or ALDH1A3

25. (S)-Lactate:ferricytochrome-c 2-oxidoreductase, EC 1.1.2.4
   2 ferricytochrome C [mitochondria] + L-lactate [cytosol] => 2 ferrocytochrome C [mitochondria] + 2 H+ [cytosol] + pyruvate [cytosol]
   Genes: LDHD or CYB5D1

26. Lactaldehyde:NAD+ 1-oxidoreductase, EC 1.1.1.21
   H+ + methylglyoxal + NADH => lactaldehyde + NAD+  (cytosol)
   Genes: AKR1B1 or AKR1B10

27. MAR08497, EC 1.1.1.21, 1.1.1.2
   H+ + methylglyoxal + NADPH => hydroxyacetone + NADP+  (cytosol)
   Genes: AKR7A2 or AKR1B1 or AKR1A1

28. MAR08500, EC 1.1.1.21, 1.1.1.2
   H+ + hydroxyacetone + NADPH => NADP+ + propane-1,2-diol  (cytosol)
   Genes: AKR7A2 or AKR1B1 or AKR1A1

29. MAR08501, EC 1.1.1.79, 1.1.1.81
   H+ + methylglyoxal + NADPH => D-lactaldehyde + NADP+  (cytosol)
   Genes: GRHPR

30. MAR08506, EC 1.2.1.3
   H2O + lactaldehyde + NAD+ => 2 H+ + L-lactate + NADH  (mitochondria)
   Genes: ALDH3A2 or ALDH2 or ALDH1B1 or ALDH9A1 or ALDH7A1

31. (R)-S-Lactoylglutathione hydrolase, EC 3.1.2.6
   (R)-S-lactoylglutathione + H2O => D-lactate + GSH + H+  (mitochondria)
   Genes: HAGH or HAGHL

32. glycerone-phosphate phosphate-lyase (methylglyoxal-forming)
   DHAP => methylglyoxal + Pi  (cytosol)
   Genes: AUH

33. glycerone-phosphate phosphate-lyase (methylglyoxal-forming), EC 4.2.3.3
   D-glyceraldehyde 3-phosphate => methylglyoxal + Pi  (cytosol)

34. Lactaldehyde Dehydrogenase, Mitochondrial, EC 1.2.1.3
   H2O + NAD+ + D-lactaldehyde => D-lactate + 2 H+ + NADH  (mitochondria)
   Genes: ALDH18A1 or ALDH2 or ALDH5A1 or ALDH6A1 or ALDH1B1 or ALDH4A1
   Evidence: PMID 15987839, 2296157, 6487654